bin29_SPAdes_re-assembly_contigs.fa_assembly.RAST.mdl (vicru93/Community-scale-metabolic-modelling-in-AD): Alanine, aspartate and glutamate metabolism
Organism: an organism or community that the file does not name
13 reactions and 20 genes.
The model file names no subsystems; reactions are grouped by the subsystem or pathway that their identifiers have in BiGG, VMH, KEGG or MetaCyc, so a group may be only a fragment of its pathway.

1. aspartate racemase, EC 5.1.1.13
   L-Aspartate <=> D-Aspartate  (cytosol)
   Genes: bin29_SPAdes_re-assembly_contigs.fa_assembly.RAST.CDS.1502 and bin29_SPAdes_re-assembly_contigs.fa_assembly.RAST.CDS.1502_mRNA

2. Carbon-dioxide:ammonia ligase (ADP-forming,carbamate-phosphorylating), EC 6.3.4.16
   H2O + 2 ATP + CO2 + NH3 => 2 ADP + Phosphate + 3 H+ + Carbamoylphosphate  (cytosol)
   Genes: bin29_SPAdes_re-assembly_contigs.fa_assembly.RAST.CDS.707 and bin29_SPAdes_re-assembly_contigs.fa_assembly.RAST.CDS.707_mRNA

3. (S)-1-pyrroline-5-carboxylate:NADP+ oxidoreductase, EC 1.5.1.12
   2 H2O + NADP + 1-Pyrroline-5-carboxylate <=> NADPH + L-Glutamate + H+  (cytosol)
   Genes: bin29_SPAdes_re-assembly_contigs.fa_assembly.RAST.CDS.1576 and bin29_SPAdes_re-assembly_contigs.fa_assembly.RAST.CDS.1258

4. L-glutamine:D-fructose-6-phosphate isomerase (deaminating), EC 2.6.1.16
   L-Glutamine + D-fructose-6-phosphate <=> L-Glutamate + D-Glucosamine phosphate  (cytosol)
   Genes: bin29_SPAdes_re-assembly_contigs.fa_assembly.RAST.CDS.1211_mRNA and bin29_SPAdes_re-assembly_contigs.fa_assembly.RAST.CDS.1211

5. 4-Aminobutanoate:2-oxoglutarate aminotransferase, EC 2.6.1.19
   2-Oxoglutarate + GABA <=> L-Glutamate + 4-Oxobutanoate  (cytosol)
   Genes: bin29_SPAdes_re-assembly_contigs.fa_assembly.RAST.CDS.72_mRNA and bin29_SPAdes_re-assembly_contigs.fa_assembly.RAST.CDS.72

6. L-Glutamate:ammonia ligase (ADP-forming), EC 6.3.1.2
   ATP + NH3 + L-Glutamate => ADP + Phosphate + L-Glutamine + H+  (cytosol)
   Genes: bin29_SPAdes_re-assembly_contigs.fa_assembly.RAST.CDS.607_mRNA and bin29_SPAdes_re-assembly_contigs.fa_assembly.RAST.CDS.796_mRNA and bin29_SPAdes_re-assembly_contigs.fa_assembly.RAST.CDS.607 and bin29_SPAdes_re-assembly_contigs.fa_assembly.RAST.CDS.796

7. L-aspartate:L-glutamine amido-ligase (AMP-forming), EC 6.3.5.4
   H2O + ATP + L-Aspartate + L-Glutamine => PPi + AMP + L-Glutamate + 2 H+ + L-Asparagine  (cytosol)
   Genes: bin29_SPAdes_re-assembly_contigs.fa_assembly.RAST.CDS.305_mRNA and bin29_SPAdes_re-assembly_contigs.fa_assembly.RAST.CDS.305

8. L-Glutamate:NADP+ oxidoreductase (deaminating), EC 1.4.1.4, 1.4.1.3
   H2O + NADP + L-Glutamate <=> NADPH + NH3 + 2-Oxoglutarate + H+  (cytosol)
   Genes: bin29_SPAdes_re-assembly_contigs.fa_assembly.RAST.CDS.809_mRNA and bin29_SPAdes_re-assembly_contigs.fa_assembly.RAST.CDS.809

9. L-Aspartate:2-oxoglutarate aminotransferase, EC 2.6.1.1
   2-Oxoglutarate + L-Aspartate <=> L-Glutamate + Oxaloacetate  (cytosol)
   Genes: bin29_SPAdes_re-assembly_contigs.fa_assembly.RAST.CDS.1280_mRNA and bin29_SPAdes_re-assembly_contigs.fa_assembly.RAST.CDS.1280

10. L-Glutamate:NADP+ oxidoreductase (transaminating), EC 1.4.1.13
   NADP + 2 L-Glutamate <=> NADPH + 2-Oxoglutarate + L-Glutamine + H+  (cytosol)
   Genes: bin29_SPAdes_re-assembly_contigs.fa_assembly.RAST.CDS.809_mRNA and bin29_SPAdes_re-assembly_contigs.fa_assembly.RAST.CDS.809

11. L-Alanine:NAD+ oxidoreductase (deaminating), EC 1.4.1.1
   NADH + NH3 + Pyruvate + H+ => H2O + NAD + L-Alanine  (cytosol)

12. L-Citrulline:L-aspartate ligase (AMP-forming), EC 6.3.4.5
   ATP + L-Aspartate + Citrulline => PPi + AMP + 2 H+ + L-Argininosuccinate  (cytosol)

13. 2-(Nomega-L-arginino)succinate arginine-lyase (fumarate-forming), EC 4.3.2.1
   L-Argininosuccinate => L-Arginine + Fumarate  (cytosol)